# Cardiolipin Biosynthesis CL(i-13:0/i-15:0/i-18:0/a-25:0)[rac] (PW598544)

Organism: Bos taurus
Category: Metabolic
Propagated by homology from PW449468

## Description
Cardiolipin (CL) is an important component of the inner mitochondrial membrane where it constitutes about 20% of the total lipid composition. It is essential for the optimal function of numerous enzymes that are involved in mitochondrial energy metabolism (Wikipedia). Cardiolipin biosynthesis occurs mainly in the mitochondria, but there also exists an alternative synthesis route for CDP-diacylglycerol that takes place in the endoplasmic reticulum. This second route may supplement this pathway. All membrane-localized enzymes are coloured dark green in the image. First, dihydroxyacetone phosphate (or glycerone phosphate) from glycolysis is used by the cytosolic enzyme glycerol-3-phosphate dehydrogenase [NAD(+)] to synthesize sn-glycerol 3-phosphate. Second, the mitochondrial outer membrane enzyme glycerol-3-phosphate acyltransferase esterifies an acyl-group to the sn-1 position of sn-glycerol 3-phosphate to form 1-acyl-sn-glycerol 3-phosphate (lysophosphatidic acid or LPA). Third, the enzyme 1-acyl-sn-glycerol-3-phosphate acyltransferase converts LPA into phosphatidic acid (PA or 1,2-diacyl-sn-glycerol 3-phosphate) by esterifying an acyl-group to the sn-2 position of the glycerol backbone. PA is then transferred to the inner mitochondrial membrane to continue cardiolipin synthesis. Fourth, magnesium-dependent phosphatidate cytidylyltransferase catalyzes the conversion of PA into CDP-diacylglycerol. Fifth, CDP-diacylglycerol--glycerol-3-phosphate 3-phosphatidyltransferase synthesizes phosphatidylglycerophosphate (PGP). Sixth, phosphatidylglycerophosphatase and protein-tyrosine phosphatase dephosphorylates PGP to form phosphatidylglycerol (PG). Last, cardiolipin synthase catalyzes the synthesis of cardiolipin by transferring a phosphatidyl group from a second CDP-diacylglycerol to PG. It requires a divalent metal cation cofactor.

## Reactions among these elements
1. Dihydroxyacetone phosphate + NADH => Glycerol 3-phosphate + NAD; catalyst: Glycerol-3-phosphate dehydrogenase [NAD(+)], cytoplasmic (GPD1)
2. Isotridecanoyl-CoA + Glycerol 3-phosphate => Coenzyme A + LysoPA(i-13:0/0:0); catalyst: Glycerol-3-phosphate acyltransferase
3. LysoPA(i-13:0/0:0) + Isopentadecanoyl-CoA => PA(i-13:0/i-15:0) + Coenzyme A; catalyst: 1-Acyl-sn-glycerol-3-phosphate acyltransferase epsilon
4. Cytidine triphosphate + PA(i-13:0/i-15:0) => Pyrophosphate + CDP-DG(i-13:0/i-15:0); catalyst: Phosphatidate cytidylyltransferase 2
5. CDP-DG(i-13:0/i-15:0) + Glycerol 3-phosphate => PGP(i-13:0/i-15:0) + Cytidine monophosphate; catalyst: CDP-diacylglycerol--glycerol-3-phosphate 3-phosphatidyltransferase, mitochondrial

## Proteins
Glycerol-3-phosphate dehydrogenase [NAD(+)], cytoplasmic (GPD1, Q5EA88); Glycerol-3-phosphate dehydrogenase [NAD(+)], cytoplasmic (GPD1, Q2HJE6); Phosphatidate cytidylyltransferase 2 (CDS2, A0JNC1); CDP-diacylglycerol--glycerol-3-phosphate 3-phosphatidyltransferase, mitochondrial (PGS1, Q2KJ28); Glycerol-3-phosphate acyltransferase; 1-Acyl-sn-glycerol-3-phosphate acyltransferase epsilon; Phosphatidylglycerophosphatase and protein-tyrosine phosphatase 1; Cardiolipin synthase

## Genes in the diagram
GPAM, AGPAT4, PTPMT1, CRLS1

## Metabolites
CDP-DG(i-13:0/i-15:0); CDP-DG(i-18:0/a-25:0); Coenzyme A; Cytidine monophosphate; Cytidine triphosphate; Dihydroxyacetone phosphate; Glycerol 3-phosphate; Hydrogen Ion; Isopentadecanoyl-CoA; Isotridecanoyl-CoA; LysoPA(i-13:0/0:0); NAD; NADH; PA(i-13:0/i-15:0); PG(16:0/16:0); PGP(i-13:0/i-15:0); Phosphate; Pyrophosphate; Water